Purine metabolism - Streptococcus pneumoniae Hungary19A 6 (serotype 19A)
KEGG pathway spv00230
Organism: Streptococcus pneumoniae Hungary19A 6 (serotype 19A) (Prokaryotes > Bacteria > Bacilli > Streptococcus)
The steps and any description are KEGG's general ones. This genome's genes are matched to them by orthology.
Class: Metabolism > Nucleotide metabolism

## De novo purine biosynthesis, PRPP + glutamine => IMP (module M00048, complete in this genome)
1. 5-Phospho-alpha-D-ribose 1-diphosphate + L-Glutamine => 5-Phosphoribosylamine. 5-Phosphoribosylamine + Diphosphate + L-Glutamate <=> L-Glutamine + 5-Phospho-alpha-D-ribose 1-diphosphate + H2O (R01072, EC 2.4.2.14). Catalysed by amidophosphoribosyltransferase: purF (SPH_0153).
2. 5-Phosphoribosylamine => 5'-Phosphoribosylglycinamide. ATP + 5-Phosphoribosylamine + Glycine <=> ADP + Orthophosphate + 5'-Phosphoribosylglycinamide (R04144, EC 6.3.4.13). Catalysed by phosphoribosylamine---glycine ligase: purD (SPH_0158).
3. 5'-Phosphoribosylglycinamide => 5'-Phosphoribosyl-N-formylglycinamide. 10-Formyltetrahydrofolate + 5'-Phosphoribosylglycinamide <=> Tetrahydrofolate + 5'-Phosphoribosyl-N-formylglycinamide (R04325, EC 2.1.2.2). Catalysed by phosphoribosylglycinamide formyltransferase 1: purN (SPH_0155).
4. 5'-Phosphoribosyl-N-formylglycinamide => 2-(Formamido)-N1-(5'-phosphoribosyl)acetamidine. ATP + 5'-Phosphoribosyl-N-formylglycinamide + L-Glutamine + H2O <=> ADP + Orthophosphate + 2-(Formamido)-N1-(5'-phosphoribosyl)acetamidine + L-Glutamate (R04463, EC 6.3.5.3). Catalysed by phosphoribosylformylglycinamidine synthase: SPH_0152.
5. 2-(Formamido)-N1-(5'-phosphoribosyl)acetamidine => Aminoimidazole ribotide. ATP + 2-(Formamido)-N1-(5'-phosphoribosyl)acetamidine <=> ADP + Orthophosphate + Aminoimidazole ribotide (R04208, EC 6.3.3.1). Catalysed by phosphoribosylformylglycinamidine cyclo-ligase: purM (SPH_0154).
6. Aminoimidazole ribotide => 5-Carboxyamino-1-(5-phospho-D-ribosyl)imidazole. ATP + Aminoimidazole ribotide + HCO3- <=> ADP + Orthophosphate + 5-Carboxyamino-1-(5-phospho-D-ribosyl)imidazole (R07404, EC 6.3.4.18). Catalysed by 5-(carboxyamino)imidazole ribonucleotide synthase: purK (SPH_0161).
7. 5-Carboxyamino-1-(5-phospho-D-ribosyl)imidazole <=> 1-(5-Phospho-D-ribosyl)-5-amino-4-imidazolecarboxylate (R07405, EC 5.4.99.18). Catalysed by 5-(carboxyamino)imidazole ribonucleotide mutase: purE (SPH_0160).
8. 1-(5-Phospho-D-ribosyl)-5-amino-4-imidazolecarboxylate <=> 1-(5'-Phosphoribosyl)-5-amino-4-(N-succinocarboxamide)-imidazole. ATP + 1-(5-Phospho-D-ribosyl)-5-amino-4-imidazolecarboxylate + L-Aspartate <=> ADP + Orthophosphate + 1-(5'-Phosphoribosyl)-5-amino-4-(N-succinocarboxamide)-imidazole (R04591, EC 6.3.2.6). Catalysed by phosphoribosylaminoimidazole-succinocarboxamide synthase: purC (SPH_0150).
9. 1-(5'-Phosphoribosyl)-5-amino-4-(N-succinocarboxamide)-imidazole <=> 1-(5'-Phosphoribosyl)-5-amino-4-imidazolecarboxamide. 1-(5'-Phosphoribosyl)-5-amino-4-(N-succinocarboxamide)-imidazole <=> Fumarate + 1-(5'-Phosphoribosyl)-5-amino-4-imidazolecarboxamide (R04559, EC 4.3.2.2). Catalysed by adenylosuccinate lyase: purB (SPH_0163).
10. 1-(5'-Phosphoribosyl)-5-amino-4-imidazolecarboxamide => 1-(5'-Phosphoribosyl)-5-formamido-4-imidazolecarboxamide. 10-Formyltetrahydrofolate + 1-(5'-Phosphoribosyl)-5-amino-4-imidazolecarboxamide <=> Tetrahydrofolate + 1-(5'-Phosphoribosyl)-5-formamido-4-imidazolecarboxamide (R04560, EC 2.1.2.3). Catalysed by phosphoribosylaminoimidazolecarboxamide formyltransferase / IMP cyclohydrolase: purH (SPH_0157).
11. 1-(5'-Phosphoribosyl)-5-formamido-4-imidazolecarboxamide <=> IMP. IMP + H2O <=> 1-(5'-Phosphoribosyl)-5-formamido-4-imidazolecarboxamide (R01127, EC 3.5.4.10). Catalysed by phosphoribosylaminoimidazolecarboxamide formyltransferase / IMP cyclohydrolase: purH.

## Guanine ribonucleotide biosynthesis, IMP => GDP,GTP (module M00050, complete in this genome)
1. IMP => Xanthosine 5'-phosphate. IMP + NAD+ + H2O <=> Xanthosine 5'-phosphate + NADH + H+ (R01130, EC 1.1.1.205). Catalysed by IMP dehydrogenase: guaB (SPH_2423).
2. Xanthosine 5'-phosphate => GMP. ATP + Xanthosine 5'-phosphate + Ammonia <=> AMP + Diphosphate + GMP (R01230, EC 6.3.5.2). Catalysed by GMP synthase (glutamine-hydrolysing): SPH_1562. Alternatively: ATP + Xanthosine 5'-phosphate + L-Glutamine + H2O <=> AMP + Diphosphate + GMP + L-Glutamate (R01231, EC 6.3.5.2). Catalysed by GMP synthase (glutamine-hydrolysing): SPH_1562.
3. GMP <=> GDP. ATP + GMP <=> ADP + GDP (R00332, EC 2.7.4.8). Catalysed by guanylate kinase: gmk (SPH_1847).
4. GDP <=> GTP. ATP + GDP <=> ADP + GTP (R00330, EC 2.7.4.6). Catalysed by nucleoside-diphosphate kinase: SPH_2100.

## Adenine ribonucleotide biosynthesis, IMP => ADP,ATP (module M00049, complete in this genome)
1. IMP => N6-(1,2-Dicarboxyethyl)-AMP. GTP + IMP + L-Aspartate <=> GDP + Orthophosphate + N6-(1,2-Dicarboxyethyl)-AMP (R01135, EC 6.3.4.4). Catalysed by adenylosuccinate synthase: purA (SPH_0025).
2. N6-(1,2-Dicarboxyethyl)-AMP => AMP. N6-(1,2-Dicarboxyethyl)-AMP <=> Fumarate + AMP (R01083, EC 4.3.2.2). Catalysed by adenylosuccinate lyase: purB.
3. AMP <=> ADP. ATP + AMP <=> 2 ADP (R00127, EC 2.7.4.3). Catalysed by adenylate kinase: SPH_0344.
4. ADP <=> ATP. ATP + NDP <=> ADP + Nucleoside triphosphate (R00331, EC 2.7.4.6). Catalysed by nucleoside-diphosphate kinase: SPH_2100.

## Deoxyribonucleotide biosynthesis, ADP/GDP/CDP/UDP => dATP/dGTP/dCTP/dUTP (module M00053, complete in this genome)
1. ADP => dADP. dADP + Thioredoxin disulfide + H2O <=> Thioredoxin + ADP (R02017, EC 1.17.4.1). Catalysed by ribonucleoside-diphosphate reductase alpha chain: SPH_1300; ribonucleoside-diphosphate reductase beta chain: SPH_1301.
2. dADP <=> dATP. ATP + dADP <=> ADP + dATP (R01137, EC 2.7.4.6). Catalysed by nucleoside-diphosphate kinase: SPH_2100.
3. New starting compound: GDP => dGDP. dGDP + Thioredoxin disulfide + H2O <=> GDP + Thioredoxin (R02019, EC 1.17.4.1). Catalysed by ribonucleoside-diphosphate reductase alpha chain: SPH_1300; ribonucleoside-diphosphate reductase beta chain: SPH_1301.
4. dGDP <=> dGTP. ATP + dGDP <=> ADP + dGTP (R01857, EC 2.7.4.6). Catalysed by nucleoside-diphosphate kinase: SPH_2100.
5. New starting compound: CDP => dCDP. dCDP + Thioredoxin disulfide + H2O <=> Thioredoxin + CDP (R02024, EC 1.17.4.1). Catalysed by ribonucleoside-diphosphate reductase alpha chain: SPH_1300; ribonucleoside-diphosphate reductase beta chain: SPH_1301.
6. dCDP => dCTP. ATP + dCDP <=> ADP + dCTP (R02326, EC 2.7.4.6). Catalysed by nucleoside-diphosphate kinase: SPH_2100.
7. New starting compound: UDP => dUDP. dUDP + Thioredoxin disulfide + H2O <=> Thioredoxin + UDP (R02018, EC 1.17.4.1). Catalysed by ribonucleoside-diphosphate reductase alpha chain: SPH_1300; ribonucleoside-diphosphate reductase beta chain: SPH_1301.
8. dUDP => dUTP. ATP + dUDP <=> ADP + dUTP (R02331, EC 2.7.4.6). Catalysed by nucleoside-diphosphate kinase: SPH_2100.

## Further reactions
* Inosine <=> Hypoxanthine. Inosine + Orthophosphate <=> Hypoxanthine + alpha-D-Ribose 1-phosphate (R01863, EC 2.4.2.1). Catalysed by purine-nucleoside phosphorylase: SPH_0929; purine-nucleoside phosphorylase: deoD (SPH_0934).
* Guanosine <=> Guanine. Guanosine + Orthophosphate <=> Guanine + alpha-D-Ribose 1-phosphate (R02147, EC 2.4.2.1). Catalysed by purine-nucleoside phosphorylase: SPH_0929; purine-nucleoside phosphorylase: deoD.
* D-Ribose 5-phosphate => 5-Phospho-alpha-D-ribose 1-diphosphate. ATP + D-Ribose 5-phosphate <=> AMP + 5-Phospho-alpha-D-ribose 1-diphosphate (R01049, EC 2.7.6.1). Catalysed by ribose-phosphate pyrophosphokinase: SPH_0127, SPH_1186.
* 1-(5'-Phosphoribosyl)-5-amino-4-imidazolecarboxamide <=> 5-Amino-4-imidazolecarboxyamide. 1-(5'-Phosphoribosyl)-5-amino-4-imidazolecarboxamide + Diphosphate <=> 5-Amino-4-imidazolecarboxyamide + 5-Phospho-alpha-D-ribose 1-diphosphate (R04378, EC 2.4.2.7). Catalysed by adenine phosphoribosyltransferase: apt (SPH_1691).
* Hypoxanthine => IMP. IMP + Diphosphate <=> Hypoxanthine + 5-Phospho-alpha-D-ribose 1-diphosphate (R01132, EC 2.4.2.8). Catalysed by hypoxanthine phosphoribosyltransferase: hpt (SPH_0012).
* Adenine <=> Deoxyadenosine. Deoxyadenosine + Orthophosphate <=> Adenine + 2-Deoxy-D-ribose 1-phosphate (R02557, EC 2.4.2.1). Catalysed by purine-nucleoside phosphorylase: SPH_0929; purine-nucleoside phosphorylase: deoD.
* dAMP <=> dADP. ATP + dAMP <=> ADP + dADP (R01547, EC 2.7.4.3). Catalysed by adenylate kinase: SPH_0344.
* Deoxyinosine <=> Hypoxanthine. Deoxyinosine + Orthophosphate <=> Hypoxanthine + 2-Deoxy-D-ribose 1-phosphate (R02748, EC 2.4.2.1). Catalysed by purine-nucleoside phosphorylase: SPH_0929; purine-nucleoside phosphorylase: deoD.
* AMP <=> Adenine. AMP + Diphosphate <=> Adenine + 5-Phospho-alpha-D-ribose 1-diphosphate (R00190, EC 2.4.2.7). Catalysed by adenine phosphoribosyltransferase: apt.
* Adenosine <=> Adenine. Adenosine + Orthophosphate <=> Adenine + alpha-D-Ribose 1-phosphate (R01561, EC 2.4.2.1). Catalysed by purine-nucleoside phosphorylase: SPH_0929; purine-nucleoside phosphorylase: deoD.
* Xanthine => Xanthosine 5'-phosphate. Xanthosine 5'-phosphate + Diphosphate <=> Xanthine + 5-Phospho-alpha-D-ribose 1-diphosphate (R02142, EC 2.4.2.22, 2.4.2.8). Catalysed by hypoxanthine phosphoribosyltransferase: hpt; xanthine phosphoribosyltransferase: xpt (SPH_1962).
* Xanthosine <=> Xanthine. Xanthosine + Orthophosphate <=> Xanthine + alpha-D-Ribose 1-phosphate (R02297, EC 2.4.2.1). Catalysed by purine-nucleoside phosphorylase: SPH_0929; purine-nucleoside phosphorylase: deoD.
* Carbamoyl phosphate => HCO3- + Ammonia. ATP + Ammonia + HCO3- <=> ADP + Carbamoyl phosphate + H2O (R00150, EC 2.7.2.2). Catalysed by carbamate kinase: arcC (SPH_2342).
* ATP => dATP. ATP + Formate <=> dATP + CO2 + H2O (R11634, EC 1.1.98.6). Catalysed by ribonucleoside-triphosphate reductase (formate): nrdD (SPH_0317).
* GMP => IMP. IMP + Ammonia + NADP+ <=> GMP + NADPH + H+ (R01134, EC 1.7.1.7). Catalysed by GMP reductase: guaC (SPH_1365).
* Guanine => GMP. GMP + Diphosphate <=> Guanine + 5-Phospho-alpha-D-ribose 1-diphosphate (R01229, EC 2.4.2.22, 2.4.2.8). Catalysed by hypoxanthine phosphoribosyltransferase: hpt; xanthine phosphoribosyltransferase: xpt.
* dGTP => dGMP. dGTP + H2O <=> dGMP + Diphosphate (R01855, EC 3.6.1.-). Catalysed by XTP/dITP diphosphohydrolase: SPH_1996.
* dGMP <=> dGDP. ATP + dGMP <=> ADP + dGDP (R02090, EC 2.7.4.8). Catalysed by guanylate kinase: gmk.
* N6-Succino-2-amino-2'-deoxyadenylate => dZMP. N6-Succino-2-amino-2'-deoxyadenylate <=> dZMP + Fumarate (R12851, EC 4.3.2.2). Catalysed by adenylosuccinate lyase: purB.
* dZMP => dZDP. dZMP + ATP <=> dZDP + ADP (R12852, EC 2.7.4.8). Catalysed by guanylate kinase: gmk.
* dZDP => dZTP. dZDP + ATP <=> dZTP + ADP (R12853, EC 2.7.4.6). Catalysed by nucleoside-diphosphate kinase: SPH_2100.
* Deoxyguanosine <=> Guanine. Deoxyguanosine + Orthophosphate <=> Guanine + 2-Deoxy-D-ribose 1-phosphate (R01969, EC 2.4.2.1). Catalysed by purine-nucleoside phosphorylase: SPH_0929; purine-nucleoside phosphorylase: deoD.
* GTP => Guanosine 3'-diphosphate 5'-triphosphate. ATP + GTP <=> AMP + Guanosine 3'-diphosphate 5'-triphosphate (R00429, EC 2.7.6.5). Catalysed by GTP diphosphokinase / guanosine-3',5'-bis(diphosphate) 3'-diphosphatase: spoT (SPH_1753); GTP pyrophosphokinase: SPH_1188.
* Guanosine 3',5'-bis(diphosphate) <=> GDP. Guanosine 3',5'-bis(diphosphate) + H2O <=> GDP + Diphosphate (R00336, EC 3.1.7.2). Catalysed by GTP diphosphokinase / guanosine-3',5'-bis(diphosphate) 3'-diphosphatase: spoT.
* GTP => dGTP. GTP + Formate <=> dGTP + CO2 + H2O (R11633, EC 1.1.98.6). Catalysed by ribonucleoside-triphosphate reductase (formate): nrdD.
* IDP <=> ITP. ATP + IDP <=> ADP + ITP (R00722, EC 2.7.4.6). Catalysed by nucleoside-diphosphate kinase: SPH_2100.
* ITP => IMP. ITP + H2O <=> IMP + Diphosphate (R00720, EC 3.6.1.66). Catalysed by XTP/dITP diphosphohydrolase: SPH_1996.
* ADP-ribose => D-Ribose 5-phosphate. ADP-ribose + H2O <=> AMP + D-Ribose 5-phosphate (R01054, EC 3.6.1.13, 3.6.1.-). Catalysed by ADP-ribose diphosphatase: SPH_1090.
* alpha-D-Ribose 1-phosphate <=> D-Ribose 5-phosphate (R01057, EC 5.4.2.2, 5.4.2.7). Catalysed by phosphoglucomutase: SPH_1610; phosphopentomutase: deoB (SPH_0927).
* XTP => Xanthosine 5'-phosphate. XTP + H2O <=> Xanthosine 5'-phosphate + Diphosphate (R02720, EC 3.6.1.66). Catalysed by XTP/dITP diphosphohydrolase: SPH_1996.
* dIDP <=> dITP. ATP + dIDP <=> ADP + dITP (R03530, EC 2.7.4.6). Catalysed by nucleoside-diphosphate kinase: SPH_2100.
* dITP => 2'-Deoxyinosine 5'-phosphate. dITP + H2O <=> 2'-Deoxyinosine 5'-phosphate + Diphosphate (R03531, EC 3.6.1.66). Catalysed by XTP/dITP diphosphohydrolase: SPH_1996.

## Modules complete in this genome
* De novo purine biosynthesis, PRPP + glutamine => IMP (M00048)
* Adenine ribonucleotide biosynthesis, IMP => ADP,ATP (M00049)
* Guanine ribonucleotide biosynthesis, IMP => GDP,GTP (M00050)
* Deoxyribonucleotide biosynthesis, ADP/GDP/CDP/UDP => dATP/dGTP/dCTP/dUTP (M00053)
* PRPP biosynthesis, ribose-5P => PRPP (M00005)
